One subsystem of CfelisWinnie (maureencarey/paradigm), a genome-scale metabolic model of an organism or community that the file does not name: 19 reactions and 20 genes.
The model file names no subsystems; reactions are grouped by the subsystem or pathway that their identifiers have in BiGG, VMH, KEGG or MetaCyc, so a group may be only a fragment of its pathway.

1. Acetate-CoA ligase (ADP-forming), EC 6.2.1.13
   ATP + Coenzyme A + Propionate (n-C3:0) → ADP + Phosphate + Propanoyl-CoA  (cytosol)
   Genes: CF003121.mRNA-p1 [CF003121_._mRNA-p1]

2. 2-methylcitrate synthase, EC 2.3.3.5
   H2O + Oxaloacetate + Propanoyl-CoA → 2-Methylcitrate + Coenzyme A + H+  (cytosol)
   Genes: CF001400.mRNA-p1 [CF001400_._mRNA-p1]

3. Ribokinase, EC 2.7.1.15
   ATP + D-Ribose → ADP + H+ + Alpha-D-Ribose 5-phosphate  (cytosol)
   Genes: CF000506.mRNA-p1 [CF000506_._mRNA-p1] or CF001054.mRNA-p1 [CF001054_._mRNA-p1] or CF002719.mRNA-p1 [CF002719_._mRNA-p1]

4. Deoxyribokinase, EC 2.7.1.15
   ATP + Deoxyribose → 2-Deoxy-D-ribose 5-phosphate + ADP + H+  (cytosol)
   Genes: CF000506.mRNA-p1 [CF000506_._mRNA-p1]

5. L-fucose isomerase, EC 5.3.1.3
   D Arabinose → D-Ribulose  (cytosol)
   Genes: CF002181.mRNA-p1 [CF002181_._mRNA-p1]

6. 3-(3-hydroxy-phenyl)propionate hydroxylase, EC 1.14.13.127
   3-(3-hydroxy-phenyl)propionate + H+ + Nicotinamide adenine dinucleotide - reduced + O2 → 3-(2,3-Dihydroxyphenyl)propanoate + H2O + Nicotinamide adenine dinucleotide  (cytosol)
   Genes: CF003832.mRNA-p1 [CF003832_._mRNA-p1]

7. Hexokinase (D-fructose:ATP), EC 2.7.1.4, 2.7.1.1
   ATP + D-Fructose → ADP + D-Fructose 6-phosphate + H+  (cytosol)
   Genes: CF000237.mRNA-p1 [CF000237_._mRNA-p1] or CF002015.mRNA-p1 [CF002015_._mRNA-p1] or CF002959.mRNA-p1 [CF002959_._mRNA-p1]

8. 2-methylisocitrate dehydratase, EC 4.2.1.99
   Cis-2-Methylaconitate + H2O → Methylisocitrate  (cytosol)
   Genes: CF001694.mRNA-p1 [CF001694_._mRNA-p1]

9. Phosphofructokinase, EC 2.7.1.56, 2.7.1.11, 2.7.1.144
   ATP + D-Tagatose 6-phosphate → ADP + H+ + D-Tagatose 1,6-biphosphate  (cytosol)
   Genes: CF004081.mRNA-p1 [CF004081_._mRNA-p1]

10. Alpha,alpha-trehalose-phosphate synthase (UDP-forming), EC 2.4.1.15
   D-Glucose 6-phosphate + UDPglucose → H+ + Alpha,alpha'-Trehalose 6-phosphate + UDP  (cytosol)
   Genes: (CF001452.mRNA-p1 [CF001452_._mRNA-p1] and CF001452.mRNA-p1 [CF001452_._mRNA-p1] and CF001452.mRNA-p1 [CF001452_._mRNA-p1]) or CF001452.mRNA-p1 [CF001452_._mRNA-p1]

11. Trehalose-phosphatase, EC 3.1.3.12
   H2O + Alpha,alpha'-Trehalose 6-phosphate → Phosphate + Trehalose  (cytosol)
   Genes: (CF001452.mRNA-p1 [CF001452_._mRNA-p1] and CF001452.mRNA-p1 [CF001452_._mRNA-p1] and CF001452.mRNA-p1 [CF001452_._mRNA-p1]) or CF001452.mRNA-p1 [CF001452_._mRNA-p1]

12. 2-dehydro-3-deoxygluconokinase, EC 2.7.1.45, 2.7.1.178
   2-Dehydro-3-deoxy-D-gluconate + ATP → 2-Dehydro-3-deoxy-D-gluconate 6-phosphate + ADP + H+  (cytosol)
   Genes: CF004047.mRNA-p1 [CF004047_._mRNA-p1]

13. Glycerol kinase, EC 2.7.1.30
   ATP + Glycerol → ADP + Glycerol 3-phosphate + H+  (cytosol)
   Genes: CF001709.mRNA-p1 [CF001709_._mRNA-p1]

14. Glycerol-3-phosphate dehydrogenase (NADP), EC 1.1.1.94
   Glycerol 3-phosphate + Nicotinamide adenine dinucleotide phosphate → Dihydroxyacetone phosphate + H+ + Nicotinamide adenine dinucleotide phosphate - reduced  (cytosol)
   Genes: CF003035.mRNA-p1 [CF003035_._mRNA-p1]

15. Hexokinase (D-mannose:ATP), EC 2.7.1.7, 2.7.1.1
   ATP + D-Mannose → ADP + H+ + D-Mannose 6-phosphate  (cytosol)
   Genes: CF002959.mRNA-p1 [CF002959_._mRNA-p1]

16. Mannose-6-phosphate isomerase, EC 5.3.1.8
   D-Mannose 6-phosphate → D-Fructose 6-phosphate  (cytosol)
   Genes: CF001347.mRNA-p1 [CF001347_._mRNA-p1]

17. 3-hydroxycinnamate hydroxylase, EC 1.14.13.127
   3-hydroxycinnamic acid + H+ + Nicotinamide adenine dinucleotide - reduced + O2 → 2,3-dihydroxicinnamic acid + H2O + Nicotinamide adenine dinucleotide  (cytosol)
   Genes: CF003832.mRNA-p1 [CF003832_._mRNA-p1]

18. D(-)-tartrate dehydratase, EC 4.2.1.81
   D-tartrate → H2O + Oxaloacetate  (cytosol)
   Genes: CF000126.mRNA-p1 [CF000126_._mRNA-p1]

19. Phosphomannomutase, EC 5.4.2.8
   D-Mannose 1-phosphate → D-Mannose 6-phosphate  (cytosol)
   Genes: CF002308.mRNA-p1 [CF002308_._mRNA-p1] or CF003624.mRNA-p1 [CF003624_._mRNA-p1]

Genes: CF003121.mRNA-p1, CF000506.mRNA-p1, CF001054.mRNA-p1, CF002719.mRNA-p1, CF002181.mRNA-p1, CF003832.mRNA-p1, CF003035.mRNA-p1, CF000237.mRNA-p1, CF002015.mRNA-p1, CF002959.mRNA-p1, CF001347.mRNA-p1, CF001400.mRNA-p1, CF001694.mRNA-p1, CF004081.mRNA-p1, CF001452.mRNA-p1, CF004047.mRNA-p1, CF001709.mRNA-p1, CF000126.mRNA-p1, CF002308.mRNA-p1, CF003624.mRNA-p1

Subsystem: Alternate Carbon Metabolism